Butanoate metabolism - Campylobacter jejuni subsp. jejuni 00-2544
KEGG pathway cjen00650
Organism: Campylobacter jejuni subsp. jejuni 00-2544 (Prokaryotes > Bacteria > Campylobacterota > Campylobacter)
The steps and any description are KEGG's general ones. This genome's genes are matched to them by orthology.
Class: Metabolism > Carbohydrate metabolism

Reactions:
Succinate <=> Fumarate. Quinone + Succinate <=> Hydroquinone + Fumarate (R02164, EC 1.3.5.1). Catalysed by succinate dehydrogenase flavoprotein subunit: N755_01955; succinate dehydrogenase iron-sulfur subunit: N755_00468; succinate dehydrogenase cytochrome b subunit: N755_00469; succinate dehydrogenase iron-sulfur subunit: frdB (N755_00443); succinate dehydrogenase subunit C: N755_00440.
Pyruvate => (S)-2-Acetolactate. (S)-2-Acetolactate + CO2 <=> 2 Pyruvate (R00226, EC 2.2.1.6). Catalysed by acetolactate synthase I/II/III large subunit: N755_00607; acetolactate synthase I/III small subunit: N755_00608.
Pyruvate => Acetyl-CoA. 2 Reduced ferredoxin + Acetyl-CoA + CO2 + 2 H+ <=> 2 Oxidized ferredoxin + Pyruvate + CoA (R01196, EC 1.2.7.1, 1.2.7.11). Catalysed by 2-oxoglutarate/2-oxoacid ferredoxin oxidoreductase subunit alpha: N755_00569; 2-oxoglutarate/2-oxoacid ferredoxin oxidoreductase subunit beta: N755_00570; pyruvate-ferredoxin/flavodoxin oxidoreductase: N755_01509.
